One subsystem of Gut microbiome atlas model msp_0045, a genome-scale metabolic model of Ruminococcus bromii 2 (metagenomic species pangenome msp_0045): 11 reactions.
The model file names no subsystems; reactions are grouped by the subsystem or pathway that their identifiers have in BiGG, VMH, KEGG or MetaCyc, so a group may be only a fragment of its pathway.

- 2-Oxoglutarate + L-Tyrosine <-> L-Glutamate + p-hydroxyphenylpyruvate in the cytosol. L-Tyrosine:2-oxoglutarate aminotransferase (EC 2.6.1.1, 2.6.1.1, 2.6.1.9, 2.6.1.5, 2.6.1.57, 2.6.1.9), no gene assigned.
- ATP + CoA + H+ + Succinylbenzoate -> PPi + AMP + Succinylbenzoyl-CoA in the cytosol. O-Succinylbenzoate:CoA ligase (AMP-forming) (EC 6.2.1.26), no gene assigned.
- S-Adenosyl-L-methionine + 2-Octaprenyl-6-hydroxyphenol -> S-Adenosyl-homocysteine + H+ + 2-Octaprenyl-6-methoxyphenol in the cytosol. 2-octaprenyl-6-hydroxyphenol methylase (EC 2.1.1.64), no gene assigned.
- S-Adenosyl-L-methionine + 2-Octaprenyl-3-methyl-5-hydroxy-6-methoxy-1,4-benzoquinone <-> S-Adenosyl-homocysteine + Ubiquinone-8 in the cytosol. 3-demethylubiquinone-9 3-o-methyltransferase (EC 2.1.1.64), no gene assigned.
- S-Adenosyl-L-methionine + 3-Polyprenylcatechol <-> S-Adenosyl-homocysteine + 2-Polyprenyl-6-methoxyphenol in the cytosol. S-adenosyl-L-methionine:3-polyprenylcatechol 1-O-methyltransferase (EC 2.1.1.-), no gene assigned.
- S-Adenosyl-L-methionine + 2-Octaprenyl-6-methoxy-1,4-benzoquinone -> S-Adenosyl-homocysteine + H+ + 2-Octaprenyl-3-methyl-6-methoxy-1,4-benzoquinone in the cytosol. rxn03397 (EC 2.1.1.-), no gene assigned.
- S-Adenosyl-L-methionine + Demethylphylloquinone -> S-Adenosyl-homocysteine + H+ + Vitamin K1 in the cytosol. rxn04674 (EC 2.1.1.-), no gene assigned.
- S-Adenosyl-L-methionine + gamma-Tocopherol -> S-Adenosyl-homocysteine + H+ + Vitamin E in the cytosol. S-adenosyl-L-methionine:gamma-tocopherol 5-O-methyltransferase (EC 2.1.1.95), no gene assigned.
- S-Adenosyl-L-methionine + H+ + 2dmmq7 -> S-Adenosyl-homocysteine + mql7 in the cytosol. s-adenosylmethione:2-demethylmenaquinol methyltransferase (EC 2.1.1.-), no gene assigned.
- S-Adenosyl-L-methionine + delta-Tocopherol -> S-Adenosyl-homocysteine + H+ + beta-Tocopherol in the cytosol. rxn07335 (EC 2.1.1.95), no gene assigned.
- 2-Oxoglutarate + H+ + Isochorismate -> CO2 + 2-Succinyl-5-enolpyruvyl-6-hydroxy-3-cyclohexene-1-carboxylate in the cytosol. 2-succinyl-5-enolpyruvyl-6-hydroxy-3-cyclohexene-1-carboxylate (EC 2.2.1.9), no gene assigned.

Subsystem: Ubiquinone and other terpenoid-quinone biosynthesis